One subsystem of SRR9219860.asm1 (Gibbons-Lab/2021_microbiome_course_data), a genome-scale metabolic model of an organism or community that the file does not name: 9 reactions and 9 genes.
The model file names no subsystems; reactions are grouped by the subsystem or pathway that their identifiers have in BiGG, VMH, KEGG or MetaCyc, so a group may be only a fragment of its pathway.

reaction | equation | compartment | EC | gene rule | PMID
Benzoate 1,2-dioxygenase | Benzoate + H+ + NADH + O2 → Cis-1,2-Dihydroxycyclohexa-3,5-diene-1-carboxylate + NAD+ | cytosol | 1.14.12.10 | k141_1509_2 or (k141_2165_7 and k141_2208_276) | -
1,2-dihydrodihydroxybenzoate dehydrogenase | Cis-1,2-Dihydroxycyclohexa-3,5-diene-1-carboxylate + NAD+ → Catechol + CO2 + NADH | cytosol | 1.3.1.25 | k141_689_3 | -
Catechol 1,2-dioxygenase; | Catechol + O2 → Cis,cis-Muconate + 2 H+ | cytosol | 1.13.11.1 | - | -
Muconate cycloisomerase | Cis,cis-Muconate + H+ ⇌ Mucolactone | cytosol | 5.5.1.1 | k141_2226_7 | -
Mucolactone isomerase | Mucolactone ⇌ 5-Oxo-4,5-dihydrofuran-2-acetate | cytosol | 5.3.3.4 | - | -
3-oxoadipate enol-lactone hydrolase | 5-Oxo-4,5-dihydrofuran-2-acetate + H2O → 3-Oxoadipate + H+ | cytosol | 3.1.1.24 | k141_2401_1 | -
3-oxoadipate CoA-transferase | 3-Oxoadipate + Succinyl-CoA → 3-Oxoadipyl-CoA + Succinate | cytosol | 2.8.3.6 | k141_2146_30 and k141_2146_31 | -
Protocatechuate 3 4 dioxygenase | 3,4-Dihydroxybenzoate + O2 → Cis,cis-Butadiene-1,2,4-tricarboxylate + 2 H+ | cytosol | 1.13.11.3 | - | -
3 carboxy cis cis muconate cycloisomerase | Cis,cis-Butadiene-1,2,4-tricarboxylate + H+ → 4-Carboxymuconolactone | cytosol | 5.5.1.2 | k141_2058_1 | -

Subsystem: Aromatic Compounds Degradation, B Ketoadipate pathway